SRR9206453.asm1 (Gibbons-Lab/2021_microbiome_course_data): Amino Acid Metabolism
Organism: an organism or community that the file does not name
30 reactions and 20 genes.
The model file names no subsystems; reactions are grouped by the subsystem or pathway that their identifiers have in BiGG, VMH, KEGG or MetaCyc, so a group may be only a fragment of its pathway.

1. 2-Acetolactate methylmutase
   (S)-2-Acetolactate -> 2-Oxo-3-hydroxyisovalerate  (cytosol)
   Genes: k141_20_34

2. (R)-2,3-Dihydroxy-3-methylbutanoate:NADP+ oxidoreductase
   (R)-2,3-Dihydroxy-3-methylbutanoate + NADP+ <-> 2-Oxo-3-hydroxyisovalerate + H+ + NADPH  (cytosol)
   Genes: k141_20_34

3. 2 methylbutanal dehydrogenase acid forming
   2 methylbutyraldehyde + H2O + NAD+ <-> 2 methyl butanoic acid + 2 H+ + NADH  (cytosol)

4. Acetolactate synthase, EC 2.2.1.6
   (S)-2-Acetolactate + Thiamine diphosphate <-> Hydroxy ethyl Thiamin diphosphate + Pyruvate  (cytosol)
   Genes: k141_20_32

5. O3-Acetyl-L-serine acetate-lyase (adding hydrogen sulfide)
   O-Acetyl-L-serine + Reduced thioredoxin + Thiosulfate -> Acetate + L-Cysteine + Sulfite + Oxidized thioredoxin + H+  (cytosol)
   Genes: k141_0_90

6. L-alanine dehydrogenase, EC 1.4.1.1
   L-Alanine + H2O + NAD+ -> H+ + NADH + Ammonium + Pyruvate  (cytosol)
   Genes: k141_57_229
   Rhea 18405, 18406; KEGG R00396; MetaNetX MNXR95687

7. Aspartate-semialdehyde dehydrogenase
   4-Phospho-L-aspartate + NADPH + H+ <-> L-Aspartate 4-semialdehyde + NADP+ + Phosphate  (cytosol)
   Genes: k141_43_421

8. Carboxyspermidine dehydrogenase, EC 1.5.1.43
   L-Aspartate 4-semialdehyde + H+ + NADPH + Putrescine -> Carboxyspermidine + H2O + NADP+  (cytosol)
   Genes: k141_39_8
   Rhea 34111, 34112; KEGG R09079; MetaNetX MNXR96936

9. Carboxynorspermidine decarboxylase, EC 4.1.1.96
   Carboxyspermidine + H+ -> CO2 + Spermidine  (cytosol)
   Genes: k141_39_10
   Rhea 34095, 34096; KEGG R09081; MetaNetX MNXR96935

10. Carbamoyl-phosphate synthase (glutamine-hydrolysing)
   2 ATP + L-Glutamine + H2O + Bicarbonate -> 2 ADP + Carbamoyl phosphate + L-Glutamate + 2 H+ + Phosphate  (cytosol)
   Genes: k141_0_10 and k141_0_11

11. Chorismate synthase
   5-O-(1-Carboxyvinyl)-3-phosphoshikimate -> Chorismate + Phosphate  (cytosol)
   Genes: k141_9_17

12. Homocitrate synthase
   Acetyl-CoA + 2-Oxoglutarate + H2O + 2 H+ -> CoA + 2 Hydroxybutane 1 2 4 tricarboxylate C7H7O7  (cytosol)
   Genes: k141_20_24
   MetaNetX MNXR100572

13. Homoserine kinase
   ATP + L-Homoserine -> ADP + O-Phospho-L-homoserine + H+  (cytosol)
   Genes: k141_20_30

14. 3-isopropylmalate dehydrogenase
   3-Carboxy-2-hydroxy-4-methylpentanoate + NAD+ -> (2S)-2-isopropyl-3-oxosuccinate + H+ + NADH  (cytosol)
   Genes: k141_20_28

15. (2S)-2-isopropyl-3-oxosuccinate decarboxylation (spontaneous)
   (2S)-2-isopropyl-3-oxosuccinate + H+ -> 4-Methyl-2-oxopentanoate + CO2  (cytosol)

16. L-Aspartate 2-oxoglutarate aminotransferase
   L-Arogenate + Oxaloacetate <-> L-Aspartate + Prephenate + H+  (cytosol)
   Genes: k141_33_30

17. Argininosuccinate synthase, reversible
   L-Aspartate + ATP + L-Citrulline -> AMP + N(omega)-(L-Arginino)succinate + Diphosphate + H+  (cytosol)
   Genes: k141_36_349

18. L-Histidinol NAD oxidoreductase
   L-Histidinol + NAD+ -> H+ + L-Histidinal + NADH  (cytosol)
   Genes: k141_33_29

19. L-Histidinal NAD oxidoreductase
   H2O + L-Histidinal + NAD+ -> 2 H+ + L-Histidine + NADH  (cytosol)
   Genes: k141_33_29

20. Ornithine cyclodeaminase
   Ornithine -> Ammonium + L-Proline  (cytosol)
   Genes: k141_36_340

21. Phosphoribosyl-ATP pyrophosphatase
   H2O + 1-(5-Phosphoribosyl)-ATP -> Diphosphate + 1-(5-Phosphoribosyl)-AMP + H+  (cytosol)
   Genes: k141_33_35

22. 2 oxobutanoyl coa phosphotransacetylation
   2-Methylbutanoyl-CoA + Phosphate -> 2 methylbutanoyl p + CoA  (cytosol)

23. 2 methylbutanoyl p acyl kinase
   2 methylbutanoyl p + ADP -> 2 methyl butanoic acid + ATP  (cytosol)
   Genes: k141_9_61

24. Isovaleryl coa phosphotransacetylation
   Isovaleryl-CoA + Phosphate -> CoA + Isovaleryl phosphate  (cytosol)

25. Isovaleryl p acyl kinase
   ADP + Isovaleryl phosphate -> 3 methylbutanoic acid + ATP  (cytosol)
   Genes: k141_9_61

26. Isobutyryl phosphotransacetylase
   Isobutyryl-CoA + Phosphate -> CoA + Isobutyryl phosphate  (cytosol)

27. Isobutyryl p acyl kinase
   ADP + Isobutyryl phosphate -> 2 methylpropanoic acid + ATP  (cytosol)
   Genes: k141_9_61

28. 2 methylpropanoic acid transport H symport
   2 methylpropanoic acid [cytosol] + H+ [cytosol] <-> 2 methylpropanoic acid [extracellular space] + H+ [extracellular space]

29. Phospho-threonine phosphatase
   H2O + L-Threonine O-3-phosphate <-> Phosphate + L-Threonine  (cytosol)

30. Shikimate kinase
   ATP + Shikimate -> ADP + Shikimate 5-phosphate + H+  (cytosol)
   Genes: k141_33_174

Genes: k141_20_34, k141_9_61, k141_20_32, k141_0_90, k141_57_229, k141_36_349, k141_43_421, k141_0_10, k141_0_11, k141_9_17, k141_39_10, k141_39_8, k141_20_24, k141_20_30, k141_20_28, k141_33_30, k141_33_29, k141_36_340, k141_33_35, k141_33_174